threo-tetrahydrobiopterin biosynthesis in an organism or community that the file does not name
Subsystem of BP (cumbof/muODE), a genome-scale metabolic model of an organism or community that the file does not name. It holds 5 reactions and 1 gene.

1. GTP 7,8-8,9-dihydrolase (rxn00299_c0), EC 3.5.4.16
   H2O + GTP → 2 H+ + Formate + 7,8-Dihydroneopterin 3'-triphosphate  (cytosol)
   Genes: ABXX02000001_1_186

2. formamidopyrimidine nucleoside triphosphate amidohydrolase (rxn03419_c0), EC 3.5.4.16
   H2O + Formamidopyrimidine nucleoside triphosphate ⇌ H+ + Formate + 2,5-Diaminopyrimidine nucleoside triphosphate  (cytosol)
   Genes: ABXX02000001_1_186

3. 2,5-Diaminopyrimidine nucleoside triphosphate mutase (rxn03421_c0), EC 3.5.4.16
   2,5-Diaminopyrimidine nucleoside triphosphate ⇌ 2,5-Diamino-6-(5'-triphosphoryl-3',4'-trihydroxy-2'-oxopentyl)- amino-4-oxopyrimidine  (cytosol)
   Genes: ABXX02000001_1_186

4. 2-Amino-4-hydroxy-6-(erythro-1,2,3-trihydroxypropyl) dihydropteridine triphosphate hydrolase (rxn03174_c0), EC 3.5.4.16
   2,5-Diamino-6-(5'-triphosphoryl-3',4'-trihydroxy-2'-oxopentyl)- amino-4-oxopyrimidine → H2O + 7,8-Dihydroneopterin 3'-triphosphate  (cytosol)
   Genes: ABXX02000001_1_186

5. GTP 8,9-hydrolase (rxn00302_c0), EC 3.5.4.16
   H2O + GTP → H+ + Formamidopyrimidine nucleoside triphosphate  (cytosol)
   Genes: ABXX02000001_1_186